Terpenoid backbone biosynthesis in Clostridium sp. D5
Subsystem of 556261.0 (lanl/friendlyNets), a genome-scale metabolic model of Clostridium sp. D5. It holds 13 reactions and 9 genes.
The model file names no subsystems; reactions are grouped by the subsystem or pathway that their identifiers have in BiGG, VMH, KEGG or MetaCyc, so a group may be only a fragment of its pathway.

1. 1-Deoxy-D-xylulose-5-phosphate isomeroreductase, EC 1.1.1.267
   2-C-methyl-D-erythritol4-phosphate + NADP <=> 1-deoxy-D-xylulose5-phosphate + NADPH + H+  (cytosol)
   Genes: EGB93308.1

2. CTP: 2-C-Methyl-D-erythritol 4-phosphate cytidylyltransferase, EC 2.7.7.60
   CTP + 2-C-methyl-D-erythritol4-phosphate => PPi + 4--cytidine5-diphospho-2-C-methyl-D-erythritol  (cytosol)
   Genes: EGB90929.1

3. ATP:4-(Cytidine 5'-diphospho)-2-C-methyl-D-erythritol 2-phosphotransferase, EC 2.7.1.148
   4--cytidine5-diphospho-2-C-methyl-D-erythritol + ATP => ADP + H+ + 2-phospho-4--cytidine5-diphospho-2-C-methyl-D-erythritol  (cytosol)
   Genes: EGB92822.1

4. 2-Phospho-4-(cytidine 5'-diphospho)-2-C-methyl-D-erythritol CMP-lyase (cyclizing), EC 4.6.1.12
   2-phospho-4--cytidine5-diphospho-2-C-methyl-D-erythritol <=> 2-C-methyl-D-erythritol2-4-cyclodiphosphate + CMP  (cytosol)
   Genes: EGB92081.1

5. (E)-4-hydroxy-3-methylbut-2-en-1-yl-diphosphate:oxidized ferredoxinoxidoreductase (hydrating), EC 1.17.7.1
   2 H+ + 2-C-methyl-D-erythritol2-4-cyclodiphosphate + 2 Reducedferredoxin => H2O + 1-Hydroxy-2-methyl-2-butenyl 4-diphosphate + 2 Oxidizedferredoxin  (cytosol)

6. isopentenyl-diphosphate:NAD(P)+ oxidoreductase, EC 1.17.1.2
   NADPH + H+ + 1-Hydroxy-2-methyl-2-butenyl 4-diphosphate => H2O + NADP + Isopentenyldiphosphate  (cytosol)

7. Isopentenyl-diphosphate delta3-delta2-isomerase, EC 5.3.3.2
   Isopentenyldiphosphate <=> DMAPP  (cytosol)
   Genes: EGB94142.1 or EGB90936.1

8. Dimethylallyl-diphosphate:isopentenyl-diphosphate, EC 2.5.1.1
   Isopentenyldiphosphate + DMAPP => PPi + H+ + Geranyldiphosphate  (cytosol)

9. Geranyl-diphosphate:isopentenyl-diphosphate geranyltrans-transferase, EC 2.5.1.10
   Geranyldiphosphate + Isopentenyldiphosphate => PPi + H+ + Farnesyldiphosphate  (cytosol)
   Genes: EGB90696.1

10. (2E,6E)-farnesyl-diphosphate:isopentenyl-diphosphate farnesyltranstransferase (adding 4 isopentenyl units), EC 2.5.1.30
   4 Isopentenyldiphosphate + Farnesyldiphosphate => 4 PPi + 4 H+ + all-trans-Heptaprenyl diphosphate  (cytosol)
   Genes: EGB92330.1 or EGB92331.1

11. (2E,6E)-farnesyl-diphosphate:isopentenyl-diphosphate cistransferase (adding 8 isopentenyl units), EC 2.5.1.31
   7 Isopentenyldiphosphate + trans,trans,cis-Geranylgeranyl diphosphate => 7 PPi + 7 H+ + Bactoprenyl diphosphate  (cytosol)

12. S-Adenosyl-L-methionine:protein-C-terminal-S-farnesyl-L-cysteine O-methyltransferase, EC 2.1.1.100
   Protein C-terminal S-farnesyl-L-cysteine methyl ester + S-Adenosyl-homocysteine => Protein C-terminal S-farnesyl-L-cysteine + S-Adenosyl-L-methionine  (cytosol)

13. prenylcycteine methylesterase, EC 3.1.1.-
   H+ + Methanol + Protein C-terminal S-farnesyl-L-cysteine => H2O + Protein C-terminal S-farnesyl-L-cysteine methyl ester  (cytosol)